Gut microbiome atlas model msp_1331: Glyoxylate and dicarboxylate metabolism
Organism: Hafnia paralvei (metagenomic species pangenome msp_1331)
9 reactions.
The model file names no subsystems; reactions are grouped by the subsystem or pathway that their identifiers have in BiGG, VMH, KEGG or MetaCyc, so a group may be only a fragment of its pathway.

1. (R,R)-Tartrate hydro-lyase, EC 4.2.1.32, 4.2.1.81
   Tartrate => H2O + Oxaloacetate  (cytosol)

2. Glycolate:NADP+ oxidoreductase, EC 1.1.1.79, 1.1.1.26
   NADPH + Glyoxalate + H+ => NADP + Glycolate  (cytosol)

3. Formate:NAD+ oxidoreductase, EC 1.2.1.2
   NAD + Formate => NADH + CO2  (cytosol)

4. Glycolate:NAD+ oxidoreductase, EC 1.1.1.26, 1.1.1.29
   NADH + Glyoxalate + H+ => NAD + Glycolate  (cytosol)

5. glycine synthase, EC 2.1.2.10
   NAD + Glycine + Tetrahydrofolate <=> NADH + CO2 + NH3 + 5-10-Methylenetetrahydrofolate  (cytosol)

6. Glycol:NAD+ oxidoreductase, EC 1.1.1.77
   NAD + 1,2-Ethanediol <=> NADH + H+ + Glycolaldehyde  (cytosol)

7. D-Ribulose 1,5-bisphosphate carboxy-lyase (dimerizing), EC 4.1.1.39
   O2 + D-Ribulose 1,5-bisphosphate => 2 H+ + 3-Phosphoglycerate + 2-Phosphoglycolate  (cytosol)

8. 2-Phosphoglycolate phosphohydrolase, EC 3.1.3.18
   H2O + 2-Phosphoglycolate => Phosphate + H+ + Glycolate  (cytosol)

9. L-Glutamate:ferredoxin oxidoreductase (transaminating), EC 1.4.7.1
   2-Oxoglutarate + L-Glutamine + 2 H+ + 2 Reducedferredoxin => 2 L-Glutamate + 2 Oxidizedferredoxin  (cytosol)